docosahexaenoate metabolites biosynthesis in Nostoc punctiforme
Subsystem of Nostoc-punctiforme (paromita98/RECONSTRUCTION-OF-GENOME-SCALE-METABOLIC-MODEL), a genome-scale metabolic model of Nostoc punctiforme. It holds 6 reactions and 2 genes.

- O2 + Arachidonate => 15(S)-HPETE in the cytosol. Arachidonate:oxygen 15-oxidoreductase (EC 1.13.11.33), encoded by NC_010628_1_8104099_8105916.
- O2 + Arachidonate => 5(S)-HPETE in the cytosol. Arachidonate:oxygen 5-oxidoreductase (EC 1.13.11.34), encoded by NC_010628_1_664125_662707 or NC_010628_1_8104099_8105916.
- 5(S)-HPETE => H2O + LTA4 in the cytosol. arachidonate:oxygen 5-oxidoreductase (EC 1.13.11.34), encoded by NC_010628_1_664125_662707 or NC_010628_1_8104099_8105916.
- O2 + Arachidonate => 12(S)-HPETE in the cytosol. arachidonate:oxygen 12-oxidoreductase (EC 1.13.11.31), no gene assigned.
- O2 + Linoleate => 13(S)-HPODE in the cytosol. Linoleate:oxygen 13-oxidoreductase (EC 1.13.11.12), encoded by NC_010628_1_8104099_8105916.
- O2 + Arachidonate => H2O + LTA4 in the cytosol. Arachidonate 5-lipoxygenase (EC 1.13.11.34), encoded by NC_010628_1_664125_662707 or NC_010628_1_8104099_8105916.

Genes: NC_010628_1_8104099_8105916, NC_010628_1_664125_662707